blankName (saracardoso/Metabolic_Models): Transport reactions (part 19 of 20)
Organism: Homo sapiens
4034 reactions and 586 genes.

reaction | equation | compartment | EC | gene rule | PMID
Transport of Elaidic Carnitine by Diffusion | (9E)-octadecenoylcarnitine [cytosol] → (9E)-octadecenoylcarnitine [extracellular] | several | - | - | - Closed in the default model.
Transport of Tetradecanoyl Carnitine, Sodium Symport | Na+ [cytosol] + tetradecenoylcarnitine(5) [cytosol] → Na+ [extracellular] + tetradecenoylcarnitine(5) [extracellular] | several | 3.1.1.4 | - | - Closed in the default model.
Transport of Tetradecanoyl Carnitine | tetradecenoylcarnitine(5) [extracellular] ⇌ tetradecenoylcarnitine(5) [cytosol] | several | - | - | -
Transport of 12-Hydroperoxyeicosa-5, 8, 10, 14-Tetraenoate, by FATP | 12(S)-HPETE [cytosol] + ATP [cytosol] + H2O [cytosol] → 12(S)-HPETE [extracellular] + ADP [cytosol] + H+ [cytosol] + Pi [cytosol] | several | 3.1.1.4 | - | 9831619, 5555776, 23104810 Closed in the default model.
Transport of 12-Hydroperoxyeicosa-5, 8, 10, 14-Tetraenoate, by Diffusion | 12(S)-HPETE [extracellular] → 12(S)-HPETE [cytosol] | several | - | - | 17494091, 17164132, 8593700
Transport of 15(S)-HPETE, Active Transport | 15(S)-HPETE [cytosol] + ATP [cytosol] + H2O [cytosol] → ADP [cytosol] + H+ [cytosol] + Pi [cytosol] + 15(S)-HPETE [extracellular] | several | 3.1.1.4 | - | 23104810 Closed in the default model.
Transport of 15(S)-HPETE, Diffusion | 15(S)-HPETE [extracellular] → 15(S)-HPETE [cytosol] | several | - | - | 17494091, 17164132, 8593700
Transport of 5-Amino-4-Oxopentanoate, Proton Symport | 5-aminolevulinate [cytosol] + 2 H+ [cytosol] → 2 H+ [extracellular] + 5-aminolevulinate [extracellular] | several | 3.1.1.4 | - | 11752223 Closed in the default model.
5-Aminolevulinate Transport in via Proton Symport | H+ [extracellular] + 5-aminolevulinate [extracellular] → 5-aminolevulinate [cytosol] + H+ [cytosol] | several | - | - | 21749716
Transport of 11, 12-EET, FATP | 11,12-EET [cytosol] + ATP [cytosol] + H2O [cytosol] → ADP [cytosol] + H+ [cytosol] + Pi [cytosol] + 11,12-EET [extracellular] | several | - | - | 23104810 Closed in the default model.
Transport of 11, 12-EET, Diffusion | 11,12-EET [extracellular] → 11,12-EET [cytosol] | several | - | - | 17494091, 17164132, 8593700
Transport of 14, 15-EET, Active Transport | 14,15-EET [cytosol] + ATP [cytosol] + H2O [cytosol] → ADP [cytosol] + H+ [cytosol] + Pi [cytosol] + 14,15-EET [extracellular] | several | - | - | 9831619, 5555776, 23104810 Closed in the default model.
Transport of 14, 15-EET, Diffusion | 14,15-EET [extracellular] → 14,15-EET [cytosol] | several | - | - | 17494091, 17164132, 8593700
Transport of 12S-HHT, FATP | 12(S)-HHT [cytosol] + ATP [cytosol] + H2O [cytosol] → ADP [cytosol] + H+ [cytosol] + Pi [cytosol] + 12(S)-HHT [extracellular] | several | - | - | 24653705, 9831619, 5555776, 23104810 Closed in the default model.
Transport of 12S-HHT by Diffusion | 12(S)-HHT [extracellular] → 12(S)-HHT [cytosol] | several | - | - | 17494091, 17164132, 8593700
Transport of 15-Hydroxy- (8Z, 11Z, 13E)-Eicosatrienoate, Active Transport | 15(S)-HETrE [cytosol] + ATP [cytosol] + H2O [cytosol] → ADP [cytosol] + H+ [cytosol] + Pi [cytosol] + 15(S)-HETrE [extracellular] | several | - | - | 24653705, 9831619, 5555776, 23104810
Transport of 15-Hydroxy- (8Z, 11Z, 13E)-Eicosatrienoate, Active | ATP [cytosol] + H2O [cytosol] + 15(S)-HETrE [extracellular] → 15(S)-HETrE [cytosol] + ADP [cytosol] + H+ [cytosol] + Pi [cytosol] | several | - | SLC27A5 or SLC27A6 or SLC27A1 or SLC27A2 or SLC27A3 or SLC27A4 | 16868315, 17901542, 16357361, 17495600 Closed in the default model.
Transport of 15(S)-HEPE, Active Transport | 15(S)-HEPE [cytosol] + ATP [cytosol] + H2O [cytosol] → ADP [cytosol] + H+ [cytosol] + Pi [cytosol] + 15(S)-HEPE [extracellular] | several | - | - | 24653705, 9831619, 5555776, 23104810 Closed in the default model.
Transport of 15(S)-HEPE, Diffusion | 15(S)-HEPE [extracellular] → 15(S)-HEPE [cytosol] | several | - | - | 17494091, 17164132, 8593700
Transport of 14, 15-DIHETE, Active Transport | 14,15-DiHETE [cytosol] + ATP [cytosol] + H2O [cytosol] → ADP [cytosol] + H+ [cytosol] + Pi [cytosol] + 14,15-DiHETE [extracellular] | several | - | - | 24653705, 9831619, 5555776, 23104810 Closed in the default model.
Transport of 14, 15-DIHETE, Diffusion | 14,15-DiHETE [extracellular] → 14,15-DiHETE [cytosol] | several | - | - | 17494091, 17164132, 8593700
Malonate Transport, Antiport with Chloride | chloride [extracellular] + malonate [cytosol] → chloride [cytosol] + malonate [extracellular] | several | - | - | 3627105 Closed in the default model.
Transport of L-Cysteate, Taurine Transport System | chloride [extracellular] + 2 Na+ [extracellular] + L-cysteate [extracellular] → chloride [cytosol] + L-cysteate [cytosol] + 2 Na+ [cytosol] | several | - | - | 4716833 Closed in the default model.
Transport of L-Cysteate, Diffusion | L-cysteate [cytosol] → L-cysteate [mitochondria] | several | - | - | -
Secretion of P-Cresol Sulfate | P-Cresol Sulfate [cytosol] → P-Cresol Sulfate [extracellular] | several | - | - | 21343587
Uptake of P-Cresol Sulfate | P-Cresol Sulfate [extracellular] → P-Cresol Sulfate [cytosol] | several | - | - | 21343587 Closed in the default model.
3-Hydroxycinnamic Acid Uptake | 3-Hydroxycinnamic Acid [extracellular] → 3-Hydroxycinnamic Acid [cytosol] | several | - | - | 12904817 Closed in the default model.
3-Hydroxycinanmic Acid Secretion | 3-Hydroxycinnamic Acid [cytosol] → 3-Hydroxycinnamic Acid [extracellular] | several | - | - | 12904817 Closed in the default model.
3-Hydroxyphenylpropionic Acid Uptake | 3-Hydroxyphenylpropionic Acid (3-Hppa) [extracellular] → 3-Hydroxyphenylpropionic Acid (3-Hppa) [cytosol] | several | - | - | 12904817, 12663291 Closed in the default model.
3-Hydroxyphenylpropionic Acid Secretion | 3-Hydroxyphenylpropionic Acid (3-Hppa) [cytosol] → 3-Hydroxyphenylpropionic Acid (3-Hppa) [extracellular] | several | - | - | 12904817, 12663291 Closed in the default model.
Transport of L-Normetanephrine | normetanephrine [extracellular] → normetanephrine [cytosol] | several | - | - | 24870542 Closed in the default model.
L-Normetanephrine Seceretion via Secretory Vesicle (ATP Driven) | 2 ATP [cytosol] + 2 H2O [cytosol] + 3 normetanephrine [cytosol] → 2 ADP [cytosol] + 2 H+ [cytosol] + 2 Pi [cytosol] + 3 normetanephrine [extracellular] | several | - | - | 21749716
N-Acetylneuraminate Proton Symport | H+ [extracellular] + N-acetylneuraminate [extracellular] → H+ [cytosol] + N-acetylneuraminate [cytosol] | several | 3.1.4.12 | - | 21749716 Closed in the default model.
N-Acetylneuraminate Export | N-acetylneuraminate [cytosol] → N-acetylneuraminate [extracellular] | several | - | - | 25901891
Transport of 1-Phosphatidyl-1D-Myo-Inositol | PI pool [cytosol] → PI pool [extracellular] | several | - | - | 8145081 Closed in the default model.
Transport of 1-Phosphatidyl-1D-Myo-Inositol, Vescicular | PI pool [extracellular] → PI pool [cytosol] | several | 3.6.3.44, 3.6.3.1 | - | 10856719
Transport of 1-Palmitoylglycerophosphoinositol | 1-Palmitoylglycerophosphoinositol [cytosol] → 1-Palmitoylglycerophosphoinositol [extracellular] | several | - | - | 8145081 Closed in the default model.
Transport of 1-Palmitoylglycerophosphoinositol, Vescicular | 1-Palmitoylglycerophosphoinositol [extracellular] → 1-Palmitoylglycerophosphoinositol [cytosol] | several | - | - | 10856719 Closed in the default model.
Transport of 1-Arachidonoylglycerophosphoinositol | 1-Arachidonoylglycerophosphoinositol [cytosol] → 1-Arachidonoylglycerophosphoinositol [extracellular] | several | - | - | 8145081 Closed in the default model.
Transport of 1-Arachidonoylglycerophosphoinositol, Vescicular | 1-Arachidonoylglycerophosphoinositol [extracellular] → 1-Arachidonoylglycerophosphoinositol [cytosol] | several | - | - | 10856719 Closed in the default model.
Transport of 1-Stearoylglycerophosphoinositol | 1-Stearoylglycerophosphoinositol [cytosol] → 1-Stearoylglycerophosphoinositol [extracellular] | several | - | - | 8145081 Closed in the default model.
Transport of 1-Stearoylglycerophosphoinositol, Vescicular | 1-Stearoylglycerophosphoinositol [extracellular] → 1-Stearoylglycerophosphoinositol [cytosol] | several | - | - | 10856719 Closed in the default model.
Transport of 1-Docosahexenoylglycerophosphocholine (Delta 4, 7, 10, 13, 16, 19), Sn1-Lpc (22:6) | ATP [cytosol] + H2O [cytosol] + 1-Docosahexenoylglycerophosphocholine (Delta 4, 7, 10, 13, 16, 19), Sn1-Lpc (22:6) [cytosol] → ADP [cytosol] + H+ [cytosol] + Pi [cytosol] + 1-Docosahexenoylglycerophosphocholine (Delta 4, 7, 10, 13, 16, 19), Sn1-Lpc (22:6) [extracellular] | several | 3.6.3.44, 3.6.3.1 | ABCB4 or ATP8B1 or ATP8B2 or ABCA1 or ATP10A | 9070263, 11355874, 25947375 Closed in the default model.
Transport of 1-Docosahexenoylglycerophosphocholine (Delta 4, 7, 10, 13, 16, 19), Sn1-Lpc (22:6), Vescicular | 1-Docosahexenoylglycerophosphocholine (Delta 4, 7, 10, 13, 16, 19), Sn1-Lpc (22:6) [extracellular] → 1-Docosahexenoylglycerophosphocholine (Delta 4, 7, 10, 13, 16, 19), Sn1-Lpc (22:6) [cytosol] | several | 3.6.3.44, 3.6.3.1 | - | 10856719 Closed in the default model.
Transport of 2-Linoleoylglycerophosphocholine | ATP [cytosol] + H2O [cytosol] + 2-Linoleoylglycerophosphocholine [cytosol] → ADP [cytosol] + H+ [cytosol] + Pi [cytosol] + 2-Linoleoylglycerophosphocholine [extracellular] | several | 3.6.3.44, 3.6.3.1 | ABCB4 or ATP8B1 or ATP8B2 or ABCA1 or ATP10A | 9070263, 11355874, 25947375 Closed in the default model.
Transport of 2-Linoleoylglycerophosphocholine, Vescicular | 2-Linoleoylglycerophosphocholine [extracellular] → 2-Linoleoylglycerophosphocholine [cytosol] | several | - | - | 10856719 Closed in the default model.
Transport of 2-Oleoylglycerophosphocholine | ATP [cytosol] + H2O [cytosol] + 2-Oleoylglycerophosphocholine [cytosol] → ADP [cytosol] + H+ [cytosol] + Pi [cytosol] + 2-Oleoylglycerophosphocholine [extracellular] | several | 3.6.3.44, 3.6.3.1 | ABCB4 or ATP8B1 or ATP8B2 or ABCA1 or ATP10A | 9070263, 11355874, 25947375 Closed in the default model.
Transport of 2-Oleoylglycerophosphocholine, Vescicular | 2-Oleoylglycerophosphocholine [extracellular] → 2-Oleoylglycerophosphocholine [cytosol] | several | - | - | 10856719 Closed in the default model.
Transport of 2-Stearoylglycerophosphocholine | ATP [cytosol] + H2O [cytosol] + 2-Stearoylglycerophosphocholine [cytosol] → ADP [cytosol] + H+ [cytosol] + Pi [cytosol] + 2-Stearoylglycerophosphocholine [extracellular] | several | 3.6.3.44, 3.6.3.1 | ABCB4 or ATP8B1 or ATP8B2 or ABCA1 or ATP10A | 9070263, 11355874, 25947375 Closed in the default model.
Transport of 2-Stearoylglycerophosphocholine, Vescicular | 2-Stearoylglycerophosphocholine [extracellular] → 2-Stearoylglycerophosphocholine [cytosol] | several | - | - | 10856719 Closed in the default model.
Transport of 1-Arachidonoyl-Glycero-3-Phosphocholine | ATP [cytosol] + H2O [cytosol] + 1-Arachidonoyl-Glycero-3-Phosphocholine [cytosol] → ADP [cytosol] + H+ [cytosol] + Pi [cytosol] + 1-Arachidonoyl-Glycero-3-Phosphocholine [extracellular] | several | 3.6.3.44, 3.6.3.1 | ABCB4 or ATP8B1 or ATP8B2 or ABCA1 or ATP10A | 9070263, 11355874, 25947375 Closed in the default model.
Transport of 1-Arachidonoyl-Glycero-3-Phosphocholine, Vescicular | 1-Arachidonoyl-Glycero-3-Phosphocholine [extracellular] → 1-Arachidonoyl-Glycero-3-Phosphocholine [cytosol] | several | - | - | 10856719 Closed in the default model.
Transport of 1-Docosahexaenoylglycerophosphocholine | ATP [cytosol] + H2O [cytosol] + 1-Docosahexaenoylglycerophosphocholine [cytosol] → ADP [cytosol] + H+ [cytosol] + Pi [cytosol] + 1-Docosahexaenoylglycerophosphocholine [extracellular] | several | 3.6.3.44, 3.6.3.1 | ABCB4 or ATP8B1 or ATP8B2 or ABCA1 or ATP10A | 9070263, 11355874, 25947375 Closed in the default model.
Transport of 1-Docosahexaenoylglycerophosphocholine, Vescicular | 1-Docosahexaenoylglycerophosphocholine [extracellular] → 1-Docosahexaenoylglycerophosphocholine [cytosol] | several | - | - | 10856719 Closed in the default model.
Transport of 1-Eicosadienoylglycerophosphocholine (Delta 11, 14) | ATP [cytosol] + H2O [cytosol] + 1-Eicosadienoylglycerophosphocholine (Delta 11,14) [cytosol] → ADP [cytosol] + H+ [cytosol] + Pi [cytosol] + 1-Eicosadienoylglycerophosphocholine (Delta 11,14) [extracellular] | several | 3.6.3.44, 3.6.3.1 | ABCB4 or ATP8B1 or ATP8B2 or ABCA1 or ATP10A | 9070263, 11355874, 25947375 Closed in the default model.
Transport of 1-Eicosadienoylglycerophosphocholine (Delta 11, 14), Vescicular | 1-Eicosadienoylglycerophosphocholine (Delta 11,14) [extracellular] → 1-Eicosadienoylglycerophosphocholine (Delta 11,14) [cytosol] | several | - | - | 10856719 Closed in the default model.
Transport of 1-Eicosatrienoylglycerophosphocholine (Delta 11, 14, 17) | ATP [cytosol] + H2O [cytosol] + 1-Eicosatrienoylglycerophosphocholine (Delta 11, 14, 17) [cytosol] → ADP [cytosol] + H+ [cytosol] + Pi [cytosol] + 1-Eicosatrienoylglycerophosphocholine (Delta 11, 14, 17) [extracellular] | several | 3.6.3.44, 3.6.3.1 | ABCB4 or ATP8B1 or ATP8B2 or ABCA1 or ATP10A | 9070263, 11355874, 25947375 Closed in the default model.
Transport of 1-Eicosatrienoylglycerophosphocholine (Delta 11, 14, 17), Vescicular | 1-Eicosatrienoylglycerophosphocholine (Delta 11, 14, 17) [extracellular] → 1-Eicosatrienoylglycerophosphocholine (Delta 11, 14, 17) [cytosol] | several | - | - | 10856719 Closed in the default model.
Transport of 1-Heptadecanoylglycerophosphocholine | ATP [cytosol] + H2O [cytosol] + 1-Heptadecanoylglycerophosphocholine [cytosol] → ADP [cytosol] + H+ [cytosol] + Pi [cytosol] + 1-Heptadecanoylglycerophosphocholine [extracellular] | several | 3.6.3.44, 3.6.3.1 | ABCB4 or ATP8B1 or ATP8B2 or ABCA1 or ATP10A | 9070263, 11355874, 25947375 Closed in the default model.
Transport of 1-Heptadecanoylglycerophosphocholine, Vescicular | 1-Heptadecanoylglycerophosphocholine [extracellular] → 1-Heptadecanoylglycerophosphocholine [cytosol] | several | - | - | 10856719 Closed in the default model.
Transport of 1-Linoleoylglycerophosphocholine (Delta 9, 12) | ATP [cytosol] + H2O [cytosol] + 1-Linoleoylglycerophosphocholine (Delta 9,12) [cytosol] → ADP [cytosol] + H+ [cytosol] + Pi [cytosol] + 1-Linoleoylglycerophosphocholine (Delta 9,12) [extracellular] | several | 3.6.3.44, 3.6.3.1 | ABCB4 or ATP8B1 or ATP8B2 or ABCA1 or ATP10A | 9070263, 11355874, 25947375 Closed in the default model.
Transport of 1-Linoleoylglycerophosphocholine (Delta 9, 12), Vescicular | 1-Linoleoylglycerophosphocholine (Delta 9,12) [extracellular] → 1-Linoleoylglycerophosphocholine (Delta 9,12) [cytosol] | several | 3.6.3.44, 3.6.3.1 | - | 10856719 Closed in the default model.
Transport of 1-Myristoylglycerophosphocholine | ATP [cytosol] + H2O [cytosol] + 1-Myristoylglycerophosphocholine [cytosol] → ADP [cytosol] + H+ [cytosol] + Pi [cytosol] + 1-Myristoylglycerophosphocholine [extracellular] | several | 3.6.3.44, 3.6.3.1 | ABCB4 or ATP8B1 or ATP8B2 or ABCA1 or ATP10A | 9070263, 11355874, 25947375 Closed in the default model.
Transport of 1-Myristoylglycerophosphocholine, Vescicular | 1-Myristoylglycerophosphocholine [extracellular] → 1-Myristoylglycerophosphocholine [cytosol] | several | - | - | 10856719 Closed in the default model.
Transport of 1-Pentadecanoylglycerophosphocholine, Sn1-Lpc (15:0) | ATP [cytosol] + H2O [cytosol] + 1-Pentadecanoylglycerophosphocholine, Sn1-Lpc (15:0) [cytosol] → ADP [cytosol] + H+ [cytosol] + Pi [cytosol] + 1-Pentadecanoylglycerophosphocholine, Sn1-Lpc (15:0) [extracellular] | several | 3.6.3.44, 3.6.3.1 | ABCB4 or ATP8B1 or ATP8B2 or ABCA1 or ATP10A | 9070263, 11355874, 25947375 Closed in the default model.
Transport of 1-Pentadecanoylglycerophosphocholine, Sn1-Lpc (15:0), Vescicular | 1-Pentadecanoylglycerophosphocholine, Sn1-Lpc (15:0) [extracellular] → 1-Pentadecanoylglycerophosphocholine, Sn1-Lpc (15:0) [cytosol] | several | - | - | 10856719 Closed in the default model.
Transport of 1-Octadeca-Trienoylglycerophosphocholine, Sn1-Lpc (18:3, Delta 9, 12, 15) | ATP [cytosol] + H2O [cytosol] + 1-Octadeca-Trienoylglycerophosphocholine, Sn1-Lpc (18:3, Delta 9, 12, 15) [cytosol] → ADP [cytosol] + H+ [cytosol] + Pi [cytosol] + 1-Octadeca-Trienoylglycerophosphocholine, Sn1-Lpc (18:3, Delta 9, 12, 15) [extracellular] | several | 3.6.3.44, 3.6.3.1 | ABCB4 or ATP8B1 or ATP8B2 or ABCA1 or ATP10A | 9070263, 11355874, 25947375 Closed in the default model.
Transport of 1-Octadeca-Trienoylglycerophosphocholine, Sn1-Lpc (18:3, Delta 9, 12, 15), Vescicular | 1-Octadeca-Trienoylglycerophosphocholine, Sn1-Lpc (18:3, Delta 9, 12, 15) [extracellular] → 1-Octadeca-Trienoylglycerophosphocholine, Sn1-Lpc (18:3, Delta 9, 12, 15) [cytosol] | several | - | - | 10856719 Closed in the default model.
Transport of 1-Octadeca-Trienoylglycerophosphocholine, Sn1-Lpc (18:3, Delta 6, 9, 12) | ATP [cytosol] + H2O [cytosol] + 1-Octadeca-Trienoylglycerophosphocholine, Sn1-Lpc (18:3, Delta 6, 9, 12) [cytosol] → ADP [cytosol] + H+ [cytosol] + Pi [cytosol] + 1-Octadeca-Trienoylglycerophosphocholine, Sn1-Lpc (18:3, Delta 6, 9, 12) [extracellular] | several | 3.6.3.44, 3.6.3.1 | ABCB4 or ATP8B1 or ATP8B2 or ABCA1 or ATP10A | 9070263, 11355874, 25947375 Closed in the default model.
Transport of 1-Octadeca-Trienoylglycerophosphocholine, Sn1-Lpc (18:3, Delta 6, 9, 12), Vescicular | 1-Octadeca-Trienoylglycerophosphocholine, Sn1-Lpc (18:3, Delta 6, 9, 12) [extracellular] → 1-Octadeca-Trienoylglycerophosphocholine, Sn1-Lpc (18:3, Delta 6, 9, 12) [cytosol] | several | - | - | 10856719 Closed in the default model.
Transport of 1-NoNADecanoylglycerophosphocholine, Sn1-Lpc (19:0) | ATP [cytosol] + H2O [cytosol] + 1-Nonadecanoylglycerophosphocholine, Sn1-Lpc (19:0) [cytosol] → ADP [cytosol] + H+ [cytosol] + Pi [cytosol] + 1-Nonadecanoylglycerophosphocholine, Sn1-Lpc (19:0) [extracellular] | several | 3.6.3.44, 3.6.3.1 | ABCB4 or ATP8B1 or ATP8B2 or ABCA1 or ATP10A | 9070263, 11355874, 25947375 Closed in the default model.
Transport of 1-NoNADecanoylglycerophosphocholine, Sn1-Lpc (19:0), Vescicular | 1-Nonadecanoylglycerophosphocholine, Sn1-Lpc (19:0) [extracellular] → 1-Nonadecanoylglycerophosphocholine, Sn1-Lpc (19:0) [cytosol] | several | 3.6.3.44, 3.6.3.1 | - | 10856719 Closed in the default model.
Transport of 1-Eicosenoylglycerophosphocholine (Delta 11) , Sn1-Lpc (20:1) | ATP [cytosol] + H2O [cytosol] + 1-Eicosenoylglycerophosphocholine (Delta 11) ,Sn1-Lpc (20:1) [cytosol] → ADP [cytosol] + H+ [cytosol] + Pi [cytosol] + 1-Eicosenoylglycerophosphocholine (Delta 11) ,Sn1-Lpc (20:1) [extracellular] | several | 3.6.3.44, 3.6.3.1 | ABCB4 or ATP8B1 or ATP8B2 or ABCA1 or ATP10A | 9070263, 11355874, 25947375 Closed in the default model.
Transport of 1-Eicosenoylglycerophosphocholine (Delta 11) , Sn1-Lpc (20:1), Vescicular | 1-Eicosenoylglycerophosphocholine (Delta 11) ,Sn1-Lpc (20:1) [extracellular] → 1-Eicosenoylglycerophosphocholine (Delta 11) ,Sn1-Lpc (20:1) [cytosol] | several | 3.6.3.44, 3.6.3.1 | - | 10856719 Closed in the default model.
Transport of 1-Dihomo-Linolenoylglycerophosphocholine (20:3, Delta 8, 11, 14), Lysopc A C20:3 | ATP [cytosol] + H2O [cytosol] + 1-Dihomo-Linolenoylglycerophosphocholine (20:3, Delta 8, 11, 14), Lysopc A C20:3 [cytosol] → ADP [cytosol] + H+ [cytosol] + Pi [cytosol] + 1-Dihomo-Linolenoylglycerophosphocholine (20:3, Delta 8, 11, 14), Lysopc A C20:3 [extracellular] | several | 3.6.3.44, 3.6.3.1 | ABCB4 or ATP8B1 or ATP8B2 or ABCA1 or ATP10A | 9070263, 11355874, 25947375 Closed in the default model.
Transport of 1-Dihomo-Linolenoylglycerophosphocholine (20:3, Delta 8, 11, 14), Lysopc A C20:3, Vescicular | 1-Dihomo-Linolenoylglycerophosphocholine (20:3, Delta 8, 11, 14), Lysopc A C20:3 [extracellular] → 1-Dihomo-Linolenoylglycerophosphocholine (20:3, Delta 8, 11, 14), Lysopc A C20:3 [cytosol] | several | 3.6.3.44, 3.6.3.1 | - | 10856719 Closed in the default model.
Transport of 1-Eicosatetraenoylglycerophosphocholine (Delta 8, 11, 14, 17), Sn1-Lpc (20:4) | ATP [cytosol] + H2O [cytosol] + 1-Eicosatetraenoylglycerophosphocholine (Delta 8, 11, 14, 17), Sn1-Lpc (20:4) [cytosol] → ADP [cytosol] + H+ [cytosol] + Pi [cytosol] + 1-Eicosatetraenoylglycerophosphocholine (Delta 8, 11, 14, 17), Sn1-Lpc (20:4) [extracellular] | several | 3.6.3.44, 3.6.3.1 | ABCB4 or ATP8B1 or ATP8B2 or ABCA1 or ATP10A | 9070263, 11355874, 25947375 Closed in the default model.
Transport of 1-Eicosatetraenoylglycerophosphocholine (Delta 8, 11, 14, 17), Sn1-Lpc (20:4), Vescicular | 1-Eicosatetraenoylglycerophosphocholine (Delta 8, 11, 14, 17), Sn1-Lpc (20:4) [extracellular] → 1-Eicosatetraenoylglycerophosphocholine (Delta 8, 11, 14, 17), Sn1-Lpc (20:4) [cytosol] | several | 3.6.3.44, 3.6.3.1 | - | 10856719 Closed in the default model.
Transport of 1-Eicosapentenoylglycerophosphocholine (Delta 5, 8, 11, 14, 17), Sn1-Lpc (20:5) | ATP [cytosol] + H2O [cytosol] + 1-Eicosapentenoylglycerophosphocholine (Delta 5, 8, 11, 14, 17), Sn1-Lpc (20:5) [cytosol] → ADP [cytosol] + H+ [cytosol] + Pi [cytosol] + 1-Eicosapentenoylglycerophosphocholine (Delta 5, 8, 11, 14, 17), Sn1-Lpc (20:5) [extracellular] | several | 3.6.3.44, 3.6.3.1 | ABCB4 or ATP8B1 or ATP8B2 or ABCA1 or ATP10A | 9070263, 11355874, 25947375 Closed in the default model.
Transport of 1-Eicosapentenoylglycerophosphocholine (Delta 5, 8, 11, 14, 17), Sn1-Lpc (20:5), Vescicular | 1-Eicosapentenoylglycerophosphocholine (Delta 5, 8, 11, 14, 17), Sn1-Lpc (20:5) [extracellular] → 1-Eicosapentenoylglycerophosphocholine (Delta 5, 8, 11, 14, 17), Sn1-Lpc (20:5) [cytosol] | several | 3.6.3.44, 3.6.3.1 | - | 10856719 Closed in the default model.
Transport of 1-Docosatetraenoylglycerophosphocholine (Delta 7, 10, 13, 16), Sn1-Lpc (22:4) | ATP [cytosol] + H2O [cytosol] + 1-Docosatetraenoylglycerophosphocholine (Delta 7, 10, 13, 16), Sn1-Lpc (22:4) [cytosol] → ADP [cytosol] + H+ [cytosol] + Pi [cytosol] + 1-Docosatetraenoylglycerophosphocholine (Delta 7, 10, 13, 16), Sn1-Lpc (22:4) [extracellular] | several | 3.6.3.44, 3.6.3.1 | ABCB4 or ATP8B1 or ATP8B2 or ABCA1 or ATP10A | 9070263, 11355874, 25947375 Closed in the default model.
Transport of 1-Docosatetraenoylglycerophosphocholine (Delta 7, 10, 13, 16), Sn1-Lpc (22:4), Vescicular | 1-Docosatetraenoylglycerophosphocholine (Delta 7, 10, 13, 16), Sn1-Lpc (22:4) [extracellular] → 1-Docosatetraenoylglycerophosphocholine (Delta 7, 10, 13, 16), Sn1-Lpc (22:4) [cytosol] | several | 3.6.3.44, 3.6.3.1 | - | 10856719 Closed in the default model.
Transport of 1-Docosapentenoylglycerophosphocholine (Delta 7, 10, 13, 16, 19), Sn1-Lpc (22:5)-W3 | ATP [cytosol] + H2O [cytosol] + 1-Docosapentenoylglycerophosphocholine (Delta 7, 10, 13, 16, 19), Sn1-Lpc (22:5)-W3 [cytosol] → ADP [cytosol] + H+ [cytosol] + Pi [cytosol] + 1-Docosapentenoylglycerophosphocholine (Delta 7, 10, 13, 16, 19), Sn1-Lpc (22:5)-W3 [extracellular] | several | 3.6.3.44, 3.6.3.1 | ABCB4 or ATP8B1 or ATP8B2 or ABCA1 or ATP10A | 9070263, 11355874, 25947375 Closed in the default model.
Transport of 1-Docosapentenoylglycerophosphocholine (Delta 7, 10, 13, 16, 19), Sn1-Lpc (22:5)-W3, Vescicular | 1-Docosapentenoylglycerophosphocholine (Delta 7, 10, 13, 16, 19), Sn1-Lpc (22:5)-W3 [extracellular] → 1-Docosapentenoylglycerophosphocholine (Delta 7, 10, 13, 16, 19), Sn1-Lpc (22:5)-W3 [cytosol] | several | 3.6.3.44, 3.6.3.1 | - | 10856719 Closed in the default model.
Transport of 1-Docosapentenoylglycerophosphocholine (Delta 4, 7, 10, 13, 16), Sn1-Lpc (22:5)-W6 | ATP [cytosol] + H2O [cytosol] + 1-Docosapentenoylglycerophosphocholine (Delta 4, 7, 10, 13, 16), Sn1-Lpc (22:5)-W6 [cytosol] → ADP [cytosol] + H+ [cytosol] + Pi [cytosol] + 1-Docosapentenoylglycerophosphocholine (Delta 4, 7, 10, 13, 16), Sn1-Lpc (22:5)-W6 [extracellular] | several | 3.6.3.44, 3.6.3.1 | ABCB4 or ATP8B1 or ATP8B2 or ABCA1 or ATP10A | 9070263, 11355874, 25947375 Closed in the default model.
Transport of 1-Docosapentenoylglycerophosphocholine (Delta 4, 7, 10, 13, 16), Sn1-Lpc (22:5)-W6, Vescicular | 1-Docosapentenoylglycerophosphocholine (Delta 4, 7, 10, 13, 16), Sn1-Lpc (22:5)-W6 [extracellular] → 1-Docosapentenoylglycerophosphocholine (Delta 4, 7, 10, 13, 16), Sn1-Lpc (22:5)-W6 [cytosol] | several | 3.6.3.44, 3.6.3.1 | - | 10856719 Closed in the default model.
Transport of 1-Lignocericylglycerophosphocholine (24:0), Lysopc A C24 | ATP [cytosol] + H2O [cytosol] + 1-Lignocericylglycerophosphocholine (24:0), Lysopc A C24 [cytosol] → ADP [cytosol] + H+ [cytosol] + Pi [cytosol] + 1-Lignocericylglycerophosphocholine (24:0), Lysopc A C24 [extracellular] | several | 3.6.3.44, 3.6.3.1 | ABCB4 or ATP8B1 or ATP8B2 or ABCA1 or ATP10A | 9070263, 11355874, 25947375 Closed in the default model.
Transport of 1-Lignocericylglycerophosphocholine (24:0), Lysopc A C24, Vescicular | 1-Lignocericylglycerophosphocholine (24:0), Lysopc A C24 [extracellular] → 1-Lignocericylglycerophosphocholine (24:0), Lysopc A C24 [cytosol] | several | 3.6.3.44, 3.6.3.1 | - | 10856719 Closed in the default model.
Transport of 1-Oleoylglycerophosphocholine (Delta 9) | ATP [cytosol] + H2O [cytosol] + 1-Oleoylglycerophosphocholine (Delta 9) [cytosol] → ADP [cytosol] + H+ [cytosol] + Pi [cytosol] + 1-Oleoylglycerophosphocholine (Delta 9) [extracellular] | several | 3.6.3.44, 3.6.3.1 | ABCB4 or ATP8B1 or ATP8B2 or ABCA1 or ATP10A | 9070263, 11355874, 25947375 Closed in the default model.
Transport of 1-Oleoylglycerophosphocholine (Delta 9), Vescicular | 1-Oleoylglycerophosphocholine (Delta 9) [extracellular] → 1-Oleoylglycerophosphocholine (Delta 9) [cytosol] | several | 3.6.3.44, 3.6.3.1 | - | 10856719 Closed in the default model.
Transport of 1-Palmitoleoylglycerophosphocholine (Delta 9) | ATP [cytosol] + H2O [cytosol] + 1-Palmitoleoylglycerophosphocholine (Delta 9) [cytosol] → ADP [cytosol] + H+ [cytosol] + Pi [cytosol] + 1-Palmitoleoylglycerophosphocholine (Delta 9) [extracellular] | several | 3.6.3.44, 3.6.3.1 | ABCB4 or ATP8B1 or ATP8B2 or ABCA1 or ATP10A | 9070263, 11355874, 25947375 Closed in the default model.
Transport of 1-Palmitoleoylglycerophosphocholine (Delta 9), Vescicular | 1-Palmitoleoylglycerophosphocholine (Delta 9) [extracellular] → 1-Palmitoleoylglycerophosphocholine (Delta 9) [cytosol] | several | 3.6.3.44, 3.6.3.1 | - | 10856719 Closed in the default model.
Transport of 1-Stearoylglycerophosphocholine | ATP [cytosol] + H2O [cytosol] + 1-Stearoylglycerophosphocholine [cytosol] → ADP [cytosol] + H+ [cytosol] + Pi [cytosol] + 1-Stearoylglycerophosphocholine [extracellular] | several | 3.6.3.44, 3.6.3.1 | ABCB4 or ATP8B1 or ATP8B2 or ABCA1 or ATP10A | 9070263, 11355874, 25947375 Closed in the default model.
Transport of 1-Stearoylglycerophosphocholine, Vescicular | 1-Stearoylglycerophosphocholine [extracellular] → 1-Stearoylglycerophosphocholine [cytosol] | several | 3.6.3.44, 3.6.3.1 | - | 10856719 Closed in the default model.
Transport of 1-Didecanoylglycerophosphoethanolamine (C12:0 Pe) | ATP [cytosol] + H2O [cytosol] + 1-Didecanoylglycerophosphoethanolamine (C12:0 Pe) [cytosol] → ADP [cytosol] + H+ [cytosol] + Pi [cytosol] + 1-Didecanoylglycerophosphoethanolamine (C12:0 Pe) [extracellular] | several | 3.6.3.1 | ATP11A or ATP11C | 25947375 Closed in the default model.
Transport of 1-Didecanoylglycerophosphoethanolamine (C12:0 Pe), Vescicular | 1-Didecanoylglycerophosphoethanolamine (C12:0 Pe) [extracellular] → 1-Didecanoylglycerophosphoethanolamine (C12:0 Pe) [cytosol] | several | 3.6.3.44, 3.6.3.1 | - | 10856719 Closed in the default model.
Transport of 1-Tridecanoylglycerophosphoethanolamine (C13:0 Pe) | ATP [cytosol] + H2O [cytosol] + 1-Tridecanoylglycerophosphoethanolamine (C13:0 Pe) [cytosol] → ADP [cytosol] + H+ [cytosol] + Pi [cytosol] + 1-Tridecanoylglycerophosphoethanolamine (C13:0 Pe) [extracellular] | several | 3.6.3.1 | ATP11A or ATP11C | 25947375 Closed in the default model.
Transport of 1-Tridecanoylglycerophosphoethanolamine (C13:0 Pe), Vescicular | 1-Tridecanoylglycerophosphoethanolamine (C13:0 Pe) [extracellular] → 1-Tridecanoylglycerophosphoethanolamine (C13:0 Pe) [cytosol] | several | 3.6.3.44, 3.6.3.1 | - | 10856719 Closed in the default model.
Transport of 1-Myristoylglycerophosphoethanolamine (C14:0 Pe) | ATP [cytosol] + H2O [cytosol] + 1-Myristoylglycerophosphoethanolamine (C14:0 Pe) [cytosol] → ADP [cytosol] + H+ [cytosol] + Pi [cytosol] + 1-Myristoylglycerophosphoethanolamine (C14:0 Pe) [extracellular] | several | 3.6.3.1 | ATP11A or ATP11C | 25947375 Closed in the default model.
Transport of 1-Myristoylglycerophosphoethanolamine (C14:0 Pe), Vescicular | 1-Myristoylglycerophosphoethanolamine (C14:0 Pe) [extracellular] → 1-Myristoylglycerophosphoethanolamine (C14:0 Pe) [cytosol] | several | 3.6.3.44, 3.6.3.1 | - | 10856719 Closed in the default model.
Transport of 1-Pentadecanoylglycerophosphoethanolamine (C15:0 Pe) | ATP [cytosol] + H2O [cytosol] + 1-Pentadecanoylglycerophosphoethanolamine (C15:0 Pe) [cytosol] → ADP [cytosol] + H+ [cytosol] + Pi [cytosol] + 1-Pentadecanoylglycerophosphoethanolamine (C15:0 Pe) [extracellular] | several | 3.6.3.1 | ATP11A or ATP11C | 25947375 Closed in the default model.
Transport of 1-Pentadecanoylglycerophosphoethanolamine (C15:0 Pe), Vescicular | 1-Pentadecanoylglycerophosphoethanolamine (C15:0 Pe) [extracellular] → 1-Pentadecanoylglycerophosphoethanolamine (C15:0 Pe) [cytosol] | several | 3.6.3.44, 3.6.3.1 | - | 10856719 Closed in the default model.
Transport of 1-Hexadecenoylglycerophosphoethanolamine (C16:1 Pe, Delta 9) | ATP [cytosol] + H2O [cytosol] + 1-Hexadecenoylglycerophosphoethanolamine (C16:1 Pe, Delta 9) [cytosol] → ADP [cytosol] + H+ [cytosol] + Pi [cytosol] + 1-Hexadecenoylglycerophosphoethanolamine (C16:1 Pe, Delta 9) [extracellular] | several | 3.6.3.1 | ATP11A or ATP11C | 25947375 Closed in the default model.
Transport of 1-Hexadecenoylglycerophosphoethanolamine (C16:1 Pe, Delta 9), Vescicular | 1-Hexadecenoylglycerophosphoethanolamine (C16:1 Pe, Delta 9) [extracellular] → 1-Hexadecenoylglycerophosphoethanolamine (C16:1 Pe, Delta 9) [cytosol] | several | 3.6.3.44, 3.6.3.1 | - | 10856719 Closed in the default model.
Transport of 1-Heptadecanoylglycerophosphoethanolamine (C17:0 Pe) | ATP [cytosol] + H2O [cytosol] + 1-Heptadecanoylglycerophosphoethanolamine (C17:0 Pe) [cytosol] → ADP [cytosol] + H+ [cytosol] + Pi [cytosol] + 1-Heptadecanoylglycerophosphoethanolamine (C17:0 Pe) [extracellular] | several | 3.6.3.1 | ATP11A or ATP11C | 25947375 Closed in the default model.
Transport of 1-Heptadecanoylglycerophosphoethanolamine (C17:0 Pe), Vescicular | 1-Heptadecanoylglycerophosphoethanolamine (C17:0 Pe) [extracellular] → 1-Heptadecanoylglycerophosphoethanolamine (C17:0 Pe) [cytosol] | several | 3.6.3.44, 3.6.3.1 | - | 10856719 Closed in the default model.
1-Eicosatrienoylglycerophosphoethanolamine (Delta 11, 14, 17), Lpe (20:3) | ATP [cytosol] + H2O [cytosol] + 1-Eicosatrienoylglycerophosphoethanolamine (Delta 11, 14, 17), Lpe (20:3) [cytosol] → ADP [cytosol] + H+ [cytosol] + Pi [cytosol] + 1-Eicosatrienoylglycerophosphoethanolamine (Delta 11, 14, 17), Lpe (20:3) [extracellular] | several | 3.6.3.1 | ATP11A or ATP11C | 25947375 Closed in the default model.
1-Eicosatrienoylglycerophosphoethanolamine (Delta 11, 14, 17), Lpe (20:3), Vescicular | 1-Eicosatrienoylglycerophosphoethanolamine (Delta 11, 14, 17), Lpe (20:3) [extracellular] → 1-Eicosatrienoylglycerophosphoethanolamine (Delta 11, 14, 17), Lpe (20:3) [cytosol] | several | 3.6.3.44, 3.6.3.1 | - | 10856719 Closed in the default model.
Transport of 1-Docosahexenoylglyceroethanolamine (Delta 4, 7, 10, 13, 16, 19), Lpe (22:6) | ATP [cytosol] + H2O [cytosol] + 1-Docosahexenoylglyceroethanolamine (Delta 4, 7, 10, 13, 16, 19), Lpe (22:6) [cytosol] → ADP [cytosol] + H+ [cytosol] + Pi [cytosol] + 1-Docosahexenoylglyceroethanolamine (Delta 4, 7, 10, 13, 16, 19), Lpe (22:6) [extracellular] | several | 3.6.3.1 | ATP11A or ATP11C | 25947375 Closed in the default model.
Transport of 1-Docosahexenoylglyceroethanolamine (Delta 4, 7, 10, 13, 16, 19), Lpe (22:6), Vescicular | 1-Docosahexenoylglyceroethanolamine (Delta 4, 7, 10, 13, 16, 19), Lpe (22:6) [extracellular] → 1-Docosahexenoylglyceroethanolamine (Delta 4, 7, 10, 13, 16, 19), Lpe (22:6) [cytosol] | several | 3.6.3.44, 3.6.3.1 | - | 10856719 Closed in the default model.
Transport of 2-Linoleoylglycerophosphoethanolamine | ATP [cytosol] + H2O [cytosol] + 2-Linoleoylglycerophosphoethanolamine [cytosol] → ADP [cytosol] + H+ [cytosol] + Pi [cytosol] + 2-Linoleoylglycerophosphoethanolamine [extracellular] | several | 3.6.3.1 | ATP11A or ATP11C | 25947375 Closed in the default model.
Transport of 2-Linoleoylglycerophosphoethanolamine, Vescicular | 2-Linoleoylglycerophosphoethanolamine [extracellular] → 2-Linoleoylglycerophosphoethanolamine [cytosol] | several | 3.6.3.44, 3.6.3.1 | - | 10856719 Closed in the default model.
Transport of 1-Arachidonoyl-Sn-Glycero-3-Phosphoethanolamine | ATP [cytosol] + H2O [cytosol] + 1-Arachidonoyl-Sn-Glycero-3-Phosphoethanolamine [cytosol] → ADP [cytosol] + H+ [cytosol] + Pi [cytosol] + 1-Arachidonoyl-Sn-Glycero-3-Phosphoethanolamine [extracellular] | several | 3.6.3.1 | ATP11A or ATP11C | 25947375 Closed in the default model.
Transport of 1-Arachidonoyl-Sn-Glycero-3-Phosphoethanolamine, Vescicular | 1-Arachidonoyl-Sn-Glycero-3-Phosphoethanolamine [extracellular] → 1-Arachidonoyl-Sn-Glycero-3-Phosphoethanolamine [cytosol] | several | 3.6.3.44, 3.6.3.1 | - | 10856719 Closed in the default model.
Transport of 1-Dihomo-Linolenoylglycerophosphoethanolamine (20:3, Delta 8, 11, 14) | ATP [cytosol] + H2O [cytosol] + 1-Dihomo-Linolenoylglycerophosphoethanolamine (20:3, Delta 8, 11, 14) [cytosol] → ADP [cytosol] + H+ [cytosol] + Pi [cytosol] + 1-Dihomo-Linolenoylglycerophosphoethanolamine (20:3, Delta 8, 11, 14) [extracellular] | several | 3.6.3.1 | ATP11A or ATP11C | 25947375 Closed in the default model.
Transport of 1-Dihomo-Linolenoylglycerophosphoethanolamine (20:3, Delta 8, 11, 14), Vescicular | 1-Dihomo-Linolenoylglycerophosphoethanolamine (20:3, Delta 8, 11, 14) [extracellular] → 1-Dihomo-Linolenoylglycerophosphoethanolamine (20:3, Delta 8, 11, 14) [cytosol] | several | 3.6.3.44, 3.6.3.1 | - | 10856719 Closed in the default model.
Transport of 1-Linoleoylglycerophosphoethanolamine (Delta 9, 12) | ATP [cytosol] + H2O [cytosol] + 1-Linoleoylglycerophosphoethanolamine (Delta 9,12) [cytosol] → ADP [cytosol] + H+ [cytosol] + Pi [cytosol] + 1-Linoleoylglycerophosphoethanolamine (Delta 9,12) [extracellular] | several | 3.6.3.1 | ATP11A or ATP11C | 25947375 Closed in the default model.
Transport of 1-Linoleoylglycerophosphoethanolamine (Delta 9, 12), Vescicular | 1-Linoleoylglycerophosphoethanolamine (Delta 9,12) [extracellular] → 1-Linoleoylglycerophosphoethanolamine (Delta 9,12) [cytosol] | several | 3.6.3.44, 3.6.3.1 | - | 10856719 Closed in the default model.
Transport of 1-Palmitoylglycerophosphoethanolamine | ATP [cytosol] + H2O [cytosol] + 1-Palmitoylglycerophosphoethanolamine [cytosol] → ADP [cytosol] + H+ [cytosol] + Pi [cytosol] + 1-Palmitoylglycerophosphoethanolamine [extracellular] | several | 3.6.3.1 | ATP11A or ATP11C | 25947375 Closed in the default model.
Transport of 1-Palmitoylglycerophosphoethanolamine, Vescicular | 1-Palmitoylglycerophosphoethanolamine [extracellular] → 1-Palmitoylglycerophosphoethanolamine [cytosol] | several | 3.6.3.1 | - | 10856719 Closed in the default model.
Transport of 1-Oleoylglycerophosphoethanolamine (Delta 9) | ATP [cytosol] + H2O [cytosol] + 1-Oleoylglycerophosphoethanolamine (Delta 9) [cytosol] → ADP [cytosol] + H+ [cytosol] + Pi [cytosol] + 1-Oleoylglycerophosphoethanolamine (Delta 9) [extracellular] | several | 3.6.3.1 | ATP11A or ATP11C | 25947375 Closed in the default model.
Transport of 1-Oleoylglycerophosphoethanolamine (Delta 9), Vescicular | 1-Oleoylglycerophosphoethanolamine (Delta 9) [extracellular] → 1-Oleoylglycerophosphoethanolamine (Delta 9) [cytosol] | several | 3.6.3.1 | - | 10856719 Closed in the default model.
Transport of 1-Palmitoylglycerophosphocholine | ATP [cytosol] + H2O [cytosol] + 1-Palmitoylglycerophosphocholine [cytosol] → ADP [cytosol] + H+ [cytosol] + Pi [cytosol] + 1-Palmitoylglycerophosphocholine [extracellular] | several | 3.6.3.44, 3.6.3.1 | ABCB4 or ATP8B1 or ATP8B2 or ABCA1 or ATP10A | 9070263, 11355874, 25947375 Closed in the default model.
Transport of 1-Palmitoylglycerophosphocholine, Vescicular | 1-Palmitoylglycerophosphocholine [extracellular] → 1-Palmitoylglycerophosphocholine [cytosol] | several | 3.6.3.44, 3.6.3.1 | - | 10856719 Closed in the default model.
Transport of 1-Stearoylglycerophosphoethanolamine | ATP [cytosol] + H2O [cytosol] + 1-Stearoylglycerophosphoethanolamine [cytosol] → ADP [cytosol] + H+ [cytosol] + Pi [cytosol] + 1-Stearoylglycerophosphoethanolamine [extracellular] | several | 3.6.3.1 | ATP11A or ATP11C | 25947375 Closed in the default model.
Transport of 1-Stearoylglycerophosphoethanolamine, Vescicular | 1-Stearoylglycerophosphoethanolamine [extracellular] → 1-Stearoylglycerophosphoethanolamine [cytosol] | several | 3.6.3.1 | - | 10856719 Closed in the default model.
Transport of Sphingomyelin (D18:0/24:1) | Sm (D18:0/24:1), Sphingomyelin [cytosol] → Sm (D18:0/24:1), Sphingomyelin [extracellular] | several | - | - | - Closed in the default model.
Transport of Sphingomyelin (D18:0/24:1) Vescicular Transport | Sm (D18:0/24:1), Sphingomyelin [extracellular] → Sm (D18:0/24:1), Sphingomyelin [cytosol] | several | 3.6.3.1 | - | 11581500, 10856719
Transport of Sphingomyelin (D18:0/24:1), Active Transport | ATP [cytosol] + H2O [cytosol] + Sm (D18:0/24:1), Sphingomyelin [cytosol] → ADP [cytosol] + H+ [cytosol] + Pi [cytosol] + Sm (D18:0/24:1), Sphingomyelin [extracellular] | several | 3.6.3.44 | ABCB1 or ABCC1 | -
Transport of Sphingomyelin (D18:1/14:0) | Sm (D18:1/14:0), Sphingomyelin [cytosol] → Sm (D18:1/14:0), Sphingomyelin [extracellular] | several | - | - | - Closed in the default model.